One subsystem of universal_model_io (krotlkpt/D_glgC_FBA), a genome-scale metabolic model of an organism or community that the file does not name: 86 reactions.
The model file names no subsystems; reactions are grouped by the subsystem or pathway that their identifiers have in BiGG, VMH, KEGG or MetaCyc, so a group may be only a fragment of its pathway.

- FAD + Lignocericyl coenzyme A => FADH2 + (2E)-tetracosenoyl-CoA in the peroxisome. Acyl-CoA oxidase (24:0), no gene assigned.
- H2O + (2E)-tetracosenoyl-CoA => 3-hydroxytetracosanoyl-CoA in the peroxisome. Enoyl-CoA hydratase (24:1(2E)), no gene assigned.
- 3-hydroxytetracosanoyl-CoA + NAD+ => 3-oxo-tetracosanoyl-CoA + H+ + NADH in the peroxisome. 3-hydroxacyl-CoA dehydrogenase (24:0), no gene assigned.
- 3-oxo-tetracosanoyl-CoA + CoA => Acetyl-CoA + Docosanoyl-CoA in the peroxisome. Beta-ketoacyl CoA thiolase (24:0), no gene assigned.
- Docosanoyl-CoA + FAD => (2E)-docosenoyl-CoA + FADH2 in the peroxisome. Acyl-CoA oxidase (22:0), no gene assigned.
- (2E)-docosenoyl-CoA + H2O => 3-hydroxydocosanoyl-CoA in the peroxisome. Enoyl-CoA hydratase (22:1(2E)), no gene assigned.
- 3-hydroxydocosanoyl-CoA + NAD+ => 3-oxo-docosanoyl-CoA + H+ + NADH in the peroxisome. 3-hydroxacyl-CoA dehydrogenase (22:0), no gene assigned.
- 3-oxo-docosanoyl-CoA + CoA => Acetyl-CoA + Arachidyl coenzyme A in the peroxisome. Beta-ketoacyl CoA thiolase (22:0), no gene assigned.
- Arachidyl coenzyme A + FAD => (2E)-eicosenoyl-CoA + FADH2 in the peroxisome. Acyl-CoA oxidase (20:0), no gene assigned.
- (2E)-eicosenoyl-CoA + H2O => 3-hydroxyeicosanoyl-CoA in the peroxisome. Enoyl-CoA hydratase (20:1(2E)), no gene assigned.
- 3-hydroxyeicosanoyl-CoA + NAD+ => 3-oxo-eicosanoyl-CoA + H+ + NADH in the peroxisome. 3-hydroxacyl-CoA dehydrogenase (20:0), no gene assigned.
- 3-oxo-eicosanoyl-CoA + CoA => Acetyl-CoA + Octadecanoyl-coa in the peroxisome. Beta-ketoacyl CoA thiolase (20:0), no gene assigned.
- FAD + Octadecanoyl-coa => FADH2 + Trans-Octadec-2-enoyl-CoA in the peroxisome. Acyl-CoA oxidase (18:0), no gene assigned.
- C20:4-CoA + FAD => (2E,5Z,8Z,11Z,14Z)-eicosapentaenoyl-CoA + FADH2 in the peroxisome. Acyl-CoA oxidase (20:4(5Z,8Z,11Z,14Z)), no gene assigned.
- (2E,5Z,8Z,11Z,14Z)-eicosapentaenoyl-CoA + H2O => 3-hydroxy-(5Z,8Z,11Z,14Z)-eicosatetraenoyl-CoA in the peroxisome. Enoyl-CoA hydratase (20:5(2E,5Z,8Z,11Z,14Z)), no gene assigned.
- 3-hydroxy-(5Z,8Z,11Z,14Z)-eicosatetraenoyl-CoA + NAD+ => 3-oxo-(5Z,8Z,11Z,14Z)-eicosatetraenoyl-CoA + H+ + NADH in the peroxisome. 3-hydroxacyl-CoA dehydrogenase (20:4 3-hydroxy-(5Z,8Z,11Z,14Z)), no gene assigned.
- 3-oxo-(5Z,8Z,11Z,14Z)-eicosatetraenoyl-CoA + CoA => Acetyl-CoA + (3Z,6Z,9Z,12Z)-octadecatetraenoyl-CoA in the peroxisome. Beta-ketoacyl CoA thiolase (20:4 3-oxo-(5Z,8Z,11Z,14Z)), no gene assigned.
- (3Z,6Z,9Z,12Z)-octadecatetraenoyl-CoA => (2E,6Z,9Z,12Z)-octadecatetraenoyl-CoA in the peroxisome. Delta-3(Z)-Delta-2(E)-enoyl-CoA isomerase (18:4(3Z,6Z,9Z,12Z)), no gene assigned.
- (2E,6Z,9Z,12Z)-octadecatetraenoyl-CoA + H2O => 3-hydroxy-(6Z,9Z,12Z)-octadecatrienoyl-CoA in the peroxisome. Enoyl-CoA hydratase (18:4(2E,6Z,9Z,12Z)), no gene assigned.
- 3-hydroxy-(6Z,9Z,12Z)-octadecatrienoyl-CoA + NAD+ => 3-oxo-(6Z,9Z,12Z)-octadecatrienoyl-CoA + H+ + NADH in the peroxisome. 3-hydroxacyl-CoA dehydrogenase (18:3 3-hydroxy-(6Z,9Z,12Z)), no gene assigned.
- 3-oxo-(6Z,9Z,12Z)-octadecatrienoyl-CoA + CoA => Acetyl-CoA + (4Z,7Z,10Z)-hexadecatrienoyl-CoA in the peroxisome. Beta-ketoacyl CoA thiolase (18:3 3-oxo-(6Z,9Z,12Z)), no gene assigned.
- FAD + (4Z,7Z,10Z)-hexadecatrienoyl-CoA => FADH2 + (2E,4Z,7Z,10Z)-hexadecatetraenoyl-CoA in the peroxisome. Acyl-CoA oxidase (16:3(4Z,7Z,10Z)), no gene assigned.
- H+ + (2E,4Z,7Z,10Z)-hexadecatetraenoyl-CoA + NADPH => (3E,7Z,10Z)-hexadecatrienoyl-CoA + NADP+ in the peroxisome. 2,4-dienoyl-CoA reductase (NADPH) (16:4(2E,4Z,7Z,10Z)), no gene assigned.
- (3E,7Z,10Z)-hexadecatrienoyl-CoA => (2E,7Z,10Z)-hexadecatrienoyl-CoA in the peroxisome. Delta-3(Z)-Delta-2(E)-enoyl-CoA isomerase (16:3(3E,7Z,10Z)), no gene assigned.
- H2O + (2E,7Z,10Z)-hexadecatrienoyl-CoA => 3-hydroxy-(7Z,10Z)-hexadecadienoyl-CoA in the peroxisome. Enoyl-CoA hydratase (16:3(2E,7Z,10Z)), no gene assigned.
- 3-hydroxy-(7Z,10Z)-hexadecadienoyl-CoA + NAD+ => 3-oxo-(7Z,10Z)-hexadecadienoyl-CoA + H+ + NADH in the peroxisome. 3-hydroxacyl-CoA dehydrogenase (16:2 3-hydroxy-(7Z,10Z)), no gene assigned.
- 3-oxo-(7Z,10Z)-hexadecadienoyl-CoA + CoA => Acetyl-CoA + (5Z,8Z)-tetradecadienoyl-CoA in the peroxisome. Beta-ketoacyl CoA thiolase (16:2 3-oxo-(7Z,10Z)), no gene assigned.
- FAD + (5Z,8Z)-tetradecadienoyl-CoA => FADH2 + (2E,5Z,8Z)-tetradecatrienoyl-CoA in the peroxisome. Acyl-CoA oxidase (14:2(5Z,8Z)), no gene assigned.
- H2O + (2E,5Z,8Z)-tetradecatrienoyl-CoA => 3-hydroxy-(5Z,8Z)-tetradecadienoyl-CoA in the peroxisome. Enoyl-CoA hydratase (14:3(2E,5Z,8Z)), no gene assigned.
- 3-hydroxy-(5Z,8Z)-tetradecadienoyl-CoA + NAD+ => 3-oxo-(5Z,8Z)-tetradecadienoyl-CoA + H+ + NADH in the peroxisome. 3-hydroxacyl-CoA dehydrogenase (14:2 3-hydroxy-(5Z,8Z)), no gene assigned.
- 3-oxo-(5Z,8Z)-tetradecadienoyl-CoA + CoA => Acetyl-CoA + (3Z,6Z)-dodecadienoyl-CoA in the peroxisome. Beta-ketoacyl CoA thiolase (14:2 3-oxo-(5Z,8Z)), no gene assigned.
- (3Z,6Z)-dodecadienoyl-CoA => (2E,6Z)-dodecadienoyl-CoA in the peroxisome. Delta-3(Z)-Delta-2(E)-enoyl-CoA isomerase (12:2(3Z,6Z)), no gene assigned.
- (2E,6Z)-dodecadienoyl-CoA + H2O => 3-hydroxy-(6Z)-dodecenoyl-CoA in the peroxisome. Enoyl-CoA hydratase (12:2(2E,6Z)), no gene assigned.
- 3-hydroxy-(6Z)-dodecenoyl-CoA + NAD+ => 3-oxo-(6Z)-dodecenoyl-CoA + H+ + NADH in the peroxisome. 3-hydroxacyl-CoA dehydrogenase (12:1 3-hydroxy-(6Z)), no gene assigned.
- 3-oxo-(6Z)-dodecenoyl-CoA + CoA => Acetyl-CoA + (4Z)-decenoyl-CoA in the peroxisome. Beta-ketoacyl CoA thiolase (12:1 3-oxo-(6Z)), no gene assigned.
- (4Z)-decenoyl-CoA + FAD => (2E,4Z)-decadienoyl-CoA + FADH2 in the peroxisome. Acyl-CoA oxidase (10:1(4Z)), no gene assigned.
- (2E,4Z)-decadienoyl-CoA + H+ + NADPH => (3E)-decenoyl-CoA + NADP+ in the peroxisome. 2,4-dienoyl-CoA reductase (NADPH) (10:2(2E,4Z)), no gene assigned.
- (3E)-decenoyl-CoA => Trans-Dec-2-enoyl-CoA in the peroxisome. Delta-3(Z)-Delta-2(E)-enoyl-CoA isomerase (10:1(3E)), no gene assigned.
- FADH2 + O2 => FAD + Hydrogen peroxide in the peroxisome. Peroxide from FADH2 (sponaneous), no gene assigned.
- L-Carnitine + Octadecanoyl-coa => CoA + Stearoylcarnitine in the cytosol. Carnitine acyltransferase (C18:0), no gene assigned.
- L-Carnitine + (9Z,12Z)-hexadecadienyl-CoA => CoA + (9Z,12Z)-hexadecadienoyl-l-carnitine in the cytosol. Carnitine acyltransferase (C16:2(9Z,12Z)), no gene assigned.
- L-Carnitine + (6Z,9Z,12Z)-hexadecatrienoyl-CoA (C16:3) => CoA + (6Z,9Z,12Z)-hexadecatrienoyl-l-carnitine in the cytosol. Carnitine acyltransferase (C16:3(6Z,9Z,12Z)), no gene assigned.
- CoA + L-octanoylcarnitine => L-Carnitine + Octanoyl-CoA (n-C8:0CoA) in the mitochondrion. Carnitine acyltransferase II (Octanoyl-CoA forming), no gene assigned.
- CoA + (5Z)-octenoyl-l-carnitine => L-Carnitine + (5Z)-octenoyl-CoA in the mitochondrion. Carnitine acyltransferase II (5Z-octenoyl-CoA forming), no gene assigned.
- CoA + (9Z,12Z)-hexadecadienoyl-l-carnitine => L-Carnitine + (9Z,12Z)-hexadecadienyl-CoA in the mitochondrion. Carnitine acyltransferase II ((9Z,12Z)-hexadecadienoyl-CoA forming), no gene assigned.
- CoA + (2E)-hexadecenoyl-l-carnitine => L-Carnitine + Trans-Hexadec-2-enoyl-CoA in the mitochondrion. Carnitine acyltransferase II (C16:1(2E))-CoA forming), no gene assigned.
- Cervonyl coenzyme A + FAD => (2E,4Z,7Z,10Z,13Z,16Z,19Z)-docosaheptaenoyl-CoA + FADH2 in the peroxisome. Acyl-CoA oxidase (22:6(4Z,7Z,10Z,13Z,16Z,19Z)), no gene assigned.
- (2E,4Z,7Z,10Z,13Z,16Z,19Z)-docosaheptaenoyl-CoA + H+ + NADPH => (3E,7Z,10Z,13Z,16Z,19Z)-docosahexaenoyl-CoA + NADP+ in the peroxisome. 2,4-dienoyl-CoA reductase (NADPH) (22:7(2E,4Z,7Z,10Z,13Z,16Z,19Z)), no gene assigned.
- (3E,7Z,10Z,13Z,16Z,19Z)-docosahexaenoyl-CoA => (2E,7Z,10Z,13Z,16Z,19Z)-docosahexaenoyl-CoA in the peroxisome. Delta-3(Z)-Delta-2(E)-enoyl-CoA isomerase (22:6(3E,7Z,10Z,13Z,16Z,19Z)), no gene assigned.
- (2E,7Z,10Z,13Z,16Z,19Z)-docosahexaenoyl-CoA + H2O => 3-hydroxy-(7Z,10Z,13Z,16Z,19Z)-docosapentaenoyl-CoA in the peroxisome. Enoyl-CoA hydratase (22:6(2E,7Z,10Z,13Z,16Z,19Z)), no gene assigned.
- 3-hydroxy-(7Z,10Z,13Z,16Z,19Z)-docosapentaenoyl-CoA + NAD+ => 3-oxo-(7Z,10Z,13Z,16Z,19Z)-docosapentaenoyl-CoA + H+ + NADH in the peroxisome. 3-hydroxacyl-CoA dehydrogenase (22:5 3-hydroxy-(7Z,10Z,13Z,16Z,19Z)), no gene assigned.
- 3-oxo-(7Z,10Z,13Z,16Z,19Z)-docosapentaenoyl-CoA + CoA => Acetyl-CoA + Timnodonyl coenzyme A in the peroxisome. Beta-ketoacyl CoA thiolase (22:5 3-oxo-(7Z,10Z,13Z,16Z,19Z)), no gene assigned.
- FAD + Timnodonyl coenzyme A => (2E,5Z,8Z,11Z,14Z,17Z)-eicosahexaenoyl-CoA + FADH2 in the peroxisome. Acyl-CoA oxidase (20:5(5Z,8Z,11Z,14Z,17Z)), no gene assigned.
- (2E,5Z,8Z,11Z,14Z,17Z)-eicosahexaenoyl-CoA + H2O => 3-hydroxy-(5Z,8Z,11Z,14Z,17Z)-eicosapentaenoyl-CoA in the peroxisome. Enoyl-CoA hydratase (20:6(2E,5Z,8Z,11Z,14Z,17Z)), no gene assigned.
- 3-hydroxy-(5Z,8Z,11Z,14Z,17Z)-eicosapentaenoyl-CoA + NAD+ => 3-oxo-(5Z,8Z,11Z,14Z,17Z)-eicosapentaenoyl-CoA + H+ + NADH in the peroxisome. 3-hydroxacyl-CoA dehydrogenase (20:5 3-hydroxy-(5Z,8Z,11Z,14Z,17Z)), no gene assigned.
- 3-oxo-(5Z,8Z,11Z,14Z,17Z)-eicosapentaenoyl-CoA + CoA => Acetyl-CoA + (3Z,6Z,9Z,12Z,15Z)-octadecapentaenoyl-CoA in the peroxisome. Beta-ketoacyl CoA thiolase (20:5 3-oxo-(5Z,8Z,11Z,14Z,17Z)), no gene assigned.
- (3Z,6Z,9Z,12Z,15Z)-octadecapentaenoyl-CoA => (2E,6Z,9Z,12Z,15Z)-octadecapentaenoyl-CoA in the peroxisome. Delta-3(Z)-Delta-2(E)-enoyl-CoA isomerase (18:5(3Z,6Z,9Z,12Z,15Z)), no gene assigned.
- H2O + (2E,6Z,9Z,12Z,15Z)-octadecapentaenoyl-CoA => 3-hydroxy-(6Z,9Z,12Z,15Z)-octadecatetraenoyl-CoA in the peroxisome. Enoyl-CoA hydratase (18:5(2E,6Z,9Z,12Z,15Z)), no gene assigned.
- 3-hydroxy-(6Z,9Z,12Z,15Z)-octadecatetraenoyl-CoA + NAD+ => 3-oxo-(6Z,9Z,12Z,15Z)-octadecatetraenoyl-CoA + H+ + NADH in the peroxisome. 3-hydroxacyl-CoA dehydrogenase (18:4 3-hydroxy-(6Z,9Z,12Z,15Z)), no gene assigned.
- 3-oxo-(6Z,9Z,12Z,15Z)-octadecatetraenoyl-CoA + CoA => Acetyl-CoA + (4Z,7Z,10Z,13Z)-hexadecatetraenoyl-CoA in the peroxisome. Beta-ketoacyl CoA thiolase (18:4 3-oxo-(6Z,9Z,12Z,15Z)), no gene assigned.
- FAD + (4Z,7Z,10Z,13Z)-hexadecatetraenoyl-CoA => FADH2 + (2E,4Z,7Z,10Z,13Z)-hexadecapentaenoyl-CoA in the peroxisome. Acyl-CoA oxidase (16:4(4Z,7Z,10Z,13Z)), no gene assigned.
- H+ + (2E,4Z,7Z,10Z,13Z)-hexadecapentaenoyl-CoA + NADPH => (3E,7Z,10Z,13Z)-hexadecatetraenoyl-CoA + NADP+ in the peroxisome. 2,4-dienoyl-CoA reductase (NADPH) (16:5(2E,4Z,7Z,10Z,13Z)), no gene assigned.
- (3E,7Z,10Z,13Z)-hexadecatetraenoyl-CoA => (2E,7Z,10Z,13Z)-hexadecatetraenoyl-CoA in the peroxisome. Delta-3(Z)-Delta-2(E)-enoyl-CoA isomerase (16:4(3E,7Z,10Z,13Z)), no gene assigned.
- H2O + (2E,7Z,10Z,13Z)-hexadecatetraenoyl-CoA => 3-hydroxy-(7Z,10Z,13Z)-hexadecatrienoyl-CoA in the peroxisome. Enoyl-CoA hydratase (16:4(2E,7Z,10Z,13Z)), no gene assigned.
- 3-hydroxy-(7Z,10Z,13Z)-hexadecatrienoyl-CoA + NAD+ => 3-oxo-(7Z,10Z,13Z)-hexadecatrienoyl-CoA + H+ + NADH in the peroxisome. 3-hydroxacyl-CoA dehydrogenase (16:3 3-hydroxy-(7Z,10Z,13Z)), no gene assigned.
- 3-oxo-(7Z,10Z,13Z)-hexadecatrienoyl-CoA + CoA => Acetyl-CoA + (5Z,8Z,11Z)-tetradecatrienoyl-CoA in the peroxisome. Beta-ketoacyl CoA thiolase (16:3 3-oxo-(7Z,10Z,13Z)), no gene assigned.
- FAD + (5Z,8Z,11Z)-tetradecatrienoyl-CoA => FADH2 + (2E,5Z,8Z,11Z)-tetradecatetraenoyl-CoA in the peroxisome. Acyl-CoA oxidase (14:3(5Z,8Z,11Z)), no gene assigned.
- H2O + (2E,5Z,8Z,11Z)-tetradecatetraenoyl-CoA => 3-hydroxy-(5Z,8Z,11Z)-tetradecatrienoyl-CoA in the peroxisome. Enoyl-CoA hydratase (14:4(2E,5Z,8Z,11Z)), no gene assigned.
- 3-hydroxy-(5Z,8Z,11Z)-tetradecatrienoyl-CoA + NAD+ => 3-oxo-(5Z,8Z,11Z)-tetradecatrienoyl-CoA + H+ + NADH in the peroxisome. 3-hydroxacyl-CoA dehydrogenase (14:3 3-hydroxy-(5Z,8Z,11Z)), no gene assigned.
- 3-oxo-(5Z,8Z,11Z)-tetradecatrienoyl-CoA + CoA => Acetyl-CoA + (3Z,6Z,9Z)-dodecatrienoyl-CoA in the peroxisome. Beta-ketoacyl CoA thiolase (14:3 3-oxo-(5Z,8Z,11Z)), no gene assigned.
- (3Z,6Z,9Z)-dodecatrienoyl-CoA => (2E,6Z,9Z)-dodecatrienoyl-CoA in the peroxisome. Delta-3(Z)-Delta-2(E)-enoyl-CoA isomerase (12:3(3Z,6Z,9Z)), no gene assigned.
- (2E,6Z,9Z)-dodecatrienoyl-CoA + H2O => 3-hydroxy-(6Z,9Z)-dodecadienoyl-CoA in the peroxisome. Enoyl-CoA hydratase (12:3(2E,6Z,9Z)), no gene assigned.
- 3-hydroxy-(6Z,9Z)-dodecadienoyl-CoA + NAD+ => 3-oxo-(6Z,9Z)-dodecadienoyl-CoA + H+ + NADH in the peroxisome. 3-hydroxacyl-CoA dehydrogenase (12:2 3-hydroxy-(6Z,9Z)), no gene assigned.
- 3-oxo-(6Z,9Z)-dodecadienoyl-CoA + CoA => Acetyl-CoA + (4Z,7Z)-decadienoyl-CoA in the peroxisome. Beta-ketoacyl CoA thiolase (12:2 3-oxo-(6Z,9Z)), no gene assigned.
- (4Z,7Z)-decadienoyl-CoA + FAD => (2E,4Z,7Z)-decatrienoyl-CoA + FADH2 in the peroxisome. Acyl-CoA oxidase (10:2(4Z,7Z)), no gene assigned.
- (2E,4Z,7Z)-decatrienoyl-CoA + H+ + NADPH => (3E,7Z)-decadienoyl-CoA + NADP+ in the peroxisome. 2,4-dienoyl-CoA reductase (NADPH) (10:3(2E,4Z,7Z)), no gene assigned.
- (3E,7Z)-decadienoyl-CoA => (2E,7Z)-decadienoyl-CoA in the peroxisome. Delta-3(Z)-Delta-2(E)-enoyl-CoA isomerase (10:2(3E,7Z)), no gene assigned.
- (2E,7Z)-decadienoyl-CoA + H2O => 3-hydroxy-(7Z)-decenoyl-CoA in the peroxisome. Enoyl-CoA hydratase (10:2(2E,7Z)), no gene assigned.
- 3-hydroxy-(7Z)-decenoyl-CoA + NAD+ => 3-oxo-(7Z)-decenoyl-CoA + H+ + NADH in the peroxisome. 3-hydroxacyl-CoA dehydrogenase (10:1 3-hydroxy-(7Z)), no gene assigned.
- 3-oxo-(7Z)-decenoyl-CoA + CoA => Acetyl-CoA + (5Z)-octenoyl-CoA in the peroxisome. Beta-ketoacyl CoA thiolase (10:1 3-oxo-(7Z)), no gene assigned.
- L-Carnitine + (6Z,9Z,12Z,15Z)-hexadecatetraenoyl-CoA (C16:4) => CoA + (6Z,9Z,12Z,15Z)-hexadecatetrenoyl-l-carnitine in the cytosol. Carnitine acyltransferase (C16:4(6Z,9Z,12Z,15Z)), no gene assigned.
- CoA + Stearoylcarnitine => L-Carnitine + Octadecanoyl-coa in the mitochondrion. Carnitine acyltransferase II (octadecanoyl-CoA forming), no gene assigned.
- CoA + (6Z,9Z,12Z)-hexadecatrienoyl-l-carnitine => L-Carnitine + (6Z,9Z,12Z)-hexadecatrienoyl-CoA (C16:3) in the mitochondrion. Carnitine acyltransferase II ((6Z,9Z,12Z)-hexadecatrienoyl-CoA forming), no gene assigned.
- CoA + (6Z,9Z,12Z,15Z)-hexadecatetrenoyl-l-carnitine => L-Carnitine + (6Z,9Z,12Z,15Z)-hexadecatetraenoyl-CoA (C16:4) in the mitochondrion. Carnitine acyltransferase II ((6Z,9Z,12Z,15Z)-hexadecatetrenoyl-CoA forming), no gene assigned.
- CoA + Heptanoyl-l-carnitine => L-Carnitine + Heptanoyl-COA in the mitochondrion. Carnitine acyltransferase II (C7:0)-CoA forming), no gene assigned.
- 2 CoA + 2 FAD + 2 H2O + Heptanoyl-COA + 2 NAD+ => 2 Acetyl-CoA + 2 FADH2 + 2 H+ + 2 NADH + Propanoyl-CoA in the mitochondrion. Beta oxidation (odd chain) C(7:0), no gene assigned.

Subsystem: Fatty acid degradation, mitochondria